One subsystem of 160422_test (tlawrence3/Tasmanian-Devil), a genome-scale metabolic model of Saccharomyces cerevisiae S288C: 7 reactions and 5 genes.
The model file names no subsystems; reactions are grouped by the subsystem or pathway that their identifiers have in BiGG, VMH, KEGG or MetaCyc, so a group may be only a fragment of its pathway.

- Coenzyme_A + R Mevalonate + 2 NADP+ <-> 2 H + Hydroxymethylglutaryl_CoA + 2 Nicotinamide adenine dinucleotide phosphate reduced in the cytosol. Hydroxymethylglutaryl CoA reductase (EC 1.1.1.34), encoded by HMG2 or HMG1.
- ATP + R Mevalonate -> R 5 Phosphomevalonate + ADP + H in the cytosol. Mevalonate kinase  atp (EC 2.7.1.36), encoded by ERG12.
- R 5 Phosphomevalonate + ATP -> R 5 Diphosphomevalonate + ADP in the cytosol. Phosphomevalonate kinase (EC 2.7.4.2), encoded by ERG8.
- R 5 Diphosphomevalonate + ATP -> ADP + CO2 + Isopentenyl_diphosphate + Phosphate in the cytosol. Diphosphomevalonate decarboxylase (EC 4.1.1.33), encoded by MVD1.
- CTP + R Mevalonate -> R 5 Phosphomevalonate + CDP + H in the cytosol. Mevalonate kinase  ctp (EC 2.7.1.36), encoded by ERG12.
- GTP + R Mevalonate -> R 5 Phosphomevalonate + GDP + H in the cytosol. Mevalonate kinase  gtp (EC 2.7.1.36), encoded by ERG12.
- R Mevalonate + UTP -> R 5 Phosphomevalonate + H + UDP in the cytosol. Mevalonate kinase  utp (EC 2.7.1.36), encoded by ERG12.

Subsystem: Sterol Biosynthesis